A KEGG organism pathway
Organism: Streptococcus gallolyticus subsp. gallolyticus ATCC 43143 (Prokaryotes > Bacteria > Bacilli > Streptococcus)
Genes are placed on KEGG's reference pathway by orthology. The organism may not use every step.

Reaction sequence 1
(1) ADP => dADP. dADP + Thioredoxin disulfide + H2O <=> Thioredoxin + ADP (R02017, EC 1.17.4.1). Catalysed by ribonucleoside-diphosphate reductase alpha chain: nrdE (SGGB_0686); ribonucleoside-diphosphate reductase beta chain: nrdF (SGGB_0685).
(2) dADP <=> dATP. ATP + dADP <=> ADP + dATP (R01137, EC 2.7.4.6). Catalysed by nucleoside-diphosphate kinase: ndk (SGGB_1432).
(3) New starting compound: GDP => dGDP. dGDP + Thioredoxin disulfide + H2O <=> GDP + Thioredoxin (R02019, EC 1.17.4.1). Catalysed by ribonucleoside-diphosphate reductase alpha chain: nrdE; ribonucleoside-diphosphate reductase beta chain: nrdF.
(4) dGDP <=> dGTP. ATP + dGDP <=> ADP + dGTP (R01857, EC 2.7.4.6). Catalysed by nucleoside-diphosphate kinase: ndk.
(5) New starting compound: CDP => dCDP. dCDP + Thioredoxin disulfide + H2O <=> Thioredoxin + CDP (R02024, EC 1.17.4.1). Catalysed by ribonucleoside-diphosphate reductase alpha chain: nrdE; ribonucleoside-diphosphate reductase beta chain: nrdF.
(6) dCDP <=> dCTP. ATP + dCDP <=> ADP + dCTP (R02326, EC 2.7.4.6). Catalysed by nucleoside-diphosphate kinase: ndk.
(7) New starting compound: UDP <=> dUDP. dUDP + Thioredoxin disulfide + H2O <=> Thioredoxin + UDP (R02018, EC 1.17.4.1). Catalysed by ribonucleoside-diphosphate reductase alpha chain: nrdE; ribonucleoside-diphosphate reductase beta chain: nrdF.
(8) dUDP <=> dUTP. ATP + dUDP <=> ADP + dUTP (R02331, EC 2.7.4.6). Catalysed by nucleoside-diphosphate kinase: ndk.

Reaction sequence 2
(1) UDP <=> dUDP. Reaction R02018 (nrdE, nrdF), as in step 7 of reaction sequence 1.
(2) dUDP <=> dUTP. Reaction R02331 (ndk), as in step 8 of reaction sequence 1.
(3) dUTP => dUMP. dUTP + H2O <=> dUMP + Diphosphate (R02100, EC 3.6.1.23). Catalysed by dUTP diphosphatase: dut (SGGB_2072).
(4) dUMP => dTMP. dUMP + 5,10-Methylenetetrahydrofolate <=> Dihydrofolate + dTMP (R02101, EC 2.1.1.45). Catalysed by thymidylate synthase: thyA (SGGB_1252).
(5) dTMP => dTDP. ATP + dTMP <=> ADP + dTDP (R02094, EC 2.7.4.9). Catalysed by dTMP kinase: tmk (SGGB_1741).
(6) dTDP <=> dTTP. ATP + dTDP <=> ADP + dTTP (R02093, EC 2.7.4.6). Catalysed by nucleoside-diphosphate kinase: ndk.

Reaction sequence 3
(1) IMP => Xanthosine 5'-phosphate. IMP + NAD+ + H2O <=> Xanthosine 5'-phosphate + NADH + H+ (R01130, EC 1.1.1.205). Catalysed by IMP dehydrogenase: guaB (SGGB_2288).
(2) Xanthosine 5'-phosphate => GMP. ATP + Xanthosine 5'-phosphate + Ammonia <=> AMP + Diphosphate + GMP (R01230, EC 6.3.5.2). Catalysed by GMP synthase (glutamine-hydrolysing): guaA2 (SGGB_0923), guaA (SGGB_1040). Alternatively: ATP + Xanthosine 5'-phosphate + L-Glutamine + H2O <=> AMP + Diphosphate + GMP + L-Glutamate (R01231, EC 6.3.5.2). Catalysed by GMP synthase (glutamine-hydrolysing): guaA2, guaA.
(3) GMP <=> GDP. ATP + GMP <=> ADP + GDP (R00332, EC 2.7.4.8). Catalysed by guanylate kinase: gmk (SGGB_0462).
(4) GDP <=> GTP. ATP + GDP <=> ADP + GTP (R00330, EC 2.7.4.6). Catalysed by nucleoside-diphosphate kinase: ndk.

Reaction sequence 4
(1) UMP <=> UDP. ATP + UMP <=> ADP + UDP (R00158, EC 2.7.4.22). Catalysed by uridylate kinase: pyrH (SGGB_1655).
(2) UDP <=> UTP. ATP + UDP <=> ADP + UTP (R00156, EC 2.7.4.6). Catalysed by nucleoside-diphosphate kinase: ndk.
(3) UTP => CTP. ATP + UTP + Ammonia <=> ADP + Orthophosphate + CTP (R00571, EC 6.3.4.2). Catalysed by CTP synthase: pyrG (SGGB_0326). Alternatively: ATP + UTP + L-Glutamine + H2O <=> ADP + Orthophosphate + CTP + L-Glutamate (R00573, EC 6.3.4.2). Catalysed by CTP synthase: pyrG.
(4) CTP <=> CDP. ATP + CDP <=> ADP + CTP (R00570, EC 2.7.4.6). Catalysed by nucleoside-diphosphate kinase: ndk.

Reaction sequence 5
(1) IMP => N6-(1,2-Dicarboxyethyl)-AMP. GTP + IMP + L-Aspartate <=> GDP + Orthophosphate + N6-(1,2-Dicarboxyethyl)-AMP (R01135, EC 6.3.4.4). Catalysed by adenylosuccinate synthase: purA (SGGB_2117).
(2) N6-(1,2-Dicarboxyethyl)-AMP => AMP. N6-(1,2-Dicarboxyethyl)-AMP <=> Fumarate + AMP (R01083, EC 4.3.2.2). Catalysed by adenylosuccinate lyase: purB (SGGB_0036).
(3) AMP <=> ADP. ATP + AMP <=> 2 ADP (R00127, EC 2.7.4.3). Catalysed by adenylate kinase: adk (SGGB_0071).
(4) ADP <=> ATP. ATP + NDP <=> ADP + Nucleoside triphosphate (R00331, EC 2.7.4.6). Catalysed by nucleoside-diphosphate kinase: ndk.

Further reactions
* Adenosine => Inosine. Adenosine + H2O <=> Inosine + Ammonia (R01560, EC 3.5.4.4). Catalysed by adenosine deaminase: add (SGGB_1481).
* Inosine <=> Hypoxanthine. Inosine + Orthophosphate <=> Hypoxanthine + alpha-D-Ribose 1-phosphate (R01863, EC 2.4.2.1). Catalysed by purine-nucleoside phosphorylase: punA (SGGB_0922); purine-nucleoside phosphorylase: deoD (SGGB_0925).
* Guanosine <=> Guanine. Guanosine + Orthophosphate <=> Guanine + alpha-D-Ribose 1-phosphate (R02147, EC 2.4.2.1). Catalysed by purine-nucleoside phosphorylase: punA; purine-nucleoside phosphorylase: deoD.
* Adenine <=> AMP. AMP + Diphosphate <=> Adenine + 5-Phospho-alpha-D-ribose 1-diphosphate (R00190, EC 2.4.2.7). Catalysed by adenine phosphoribosyltransferase: apt (SGGB_0808).
* Hypoxanthine => IMP. IMP + Diphosphate <=> Hypoxanthine + 5-Phospho-alpha-D-ribose 1-diphosphate (R01132, EC 2.4.2.8). Catalysed by hypoxanthine phosphoribosyltransferase: hpt (SGGB_0014).
* GMP => IMP. IMP + Ammonia + NADP+ <=> GMP + NADPH + H+ (R01134, EC 1.7.1.7). Catalysed by GMP reductase: guaC (SGGB_1015).
* Deoxyguanosine <=> Guanine. Deoxyguanosine + Orthophosphate <=> Guanine + 2-Deoxy-D-ribose 1-phosphate (R01969, EC 2.4.2.1). Catalysed by purine-nucleoside phosphorylase: punA; purine-nucleoside phosphorylase: deoD.
* Guanine => GMP. GMP + Diphosphate <=> Guanine + 5-Phospho-alpha-D-ribose 1-diphosphate (R01229, EC 2.4.2.22, 2.4.2.8). Catalysed by hypoxanthine phosphoribosyltransferase: hpt; xanthine phosphoribosyltransferase: xpt (SGGB_1019).
* dGMP <=> dGDP. ATP + dGMP <=> ADP + dGDP (R02090, EC 2.7.4.8). Catalysed by guanylate kinase: gmk.
* Uracil => UMP. UMP + Diphosphate <=> Uracil + 5-Phospho-alpha-D-ribose 1-diphosphate (R00966, EC 2.4.2.9). Catalysed by uracil phosphoribosyltransferase: upp (SGGB_1753); pyrimidine operon attenuation protein / uracil phosphoribosyltransferase: pyrR (SGGB_1332).
* UMP => Uridine. UMP + H2O <=> Uridine + Orthophosphate (R00963, EC 3.1.3.-). Catalysed by pyrimidine 5'-nucleotidase: SGGB_0902.
* Uridine => UMP. ATP + Uridine <=> ADP + UMP (R00964, EC 2.7.1.48). Catalysed by uridine kinase: udk (SGGB_0733).
* Uridine => UMP. GTP + Uridine <=> GDP + UMP (R00968, EC 2.7.1.48). Catalysed by uridine kinase: udk.
* CMP => Cytidine. CMP + H2O <=> Cytidine + Orthophosphate (R00511, EC 3.1.3.-). Catalysed by pyrimidine 5'-nucleotidase: SGGB_0902.
* Cytidine => CMP. ATP + Cytidine <=> ADP + CMP (R00513, EC 2.7.1.48). Catalysed by uridine kinase: udk.
* CMP <=> CDP. ATP + CMP <=> ADP + CDP (R00512, EC 2.7.4.25). Catalysed by CMP/dCMP kinase: cmk (SGGB_1357).
* Cytidine => CMP. GTP + Cytidine <=> GDP + CMP (R00517, EC 2.7.1.48). Catalysed by uridine kinase: udk.
* dCMP => dUMP. dCMP + H2O <=> dUMP + Ammonia (R01663, EC 3.5.4.12). Catalysed by dCMP deaminase: comEB (SGGB_1884).
* dUMP => dUDP. ATP + dUMP <=> ADP + dUDP (R02098, EC 2.7.4.9). Catalysed by dTMP kinase: tmk.
* dUMP => Deoxyuridine. dUMP + H2O <=> Deoxyuridine + Orthophosphate (R02102, EC 3.1.3.-). Catalysed by pyrimidine 5'-nucleotidase: SGGB_0902.
* Deoxyuridine => dUMP. ATP + Deoxyuridine <=> ADP + dUMP (R02099, EC 2.7.1.21). Catalysed by thymidine kinase: tdk (SGGB_1024).
* dCMP => Deoxycytidine. dCMP + H2O <=> Deoxycytidine + Orthophosphate (R01664, EC 3.1.3.-). Catalysed by pyrimidine 5'-nucleotidase: SGGB_0902.
* dCMP <=> dCDP. ATP + dCMP <=> ADP + dCDP (R01665, EC 2.7.4.25). Catalysed by CMP/dCMP kinase: cmk.
* dTMP => Thymidine. dTMP + H2O <=> Thymidine + Orthophosphate (R01569, EC 3.1.3.-). Catalysed by pyrimidine 5'-nucleotidase: SGGB_0902.
* Thymidine => dTMP. ATP + Thymidine <=> ADP + dTMP (R01567, EC 2.7.1.21). Catalysed by thymidine kinase: tdk.
* Adenosine <=> Adenine. Adenosine + Orthophosphate <=> Adenine + alpha-D-Ribose 1-phosphate (R01561, EC 2.4.2.1). Catalysed by purine-nucleoside phosphorylase: punA; purine-nucleoside phosphorylase: deoD.
* Xanthine => Xanthosine 5'-phosphate. Xanthosine 5'-phosphate + Diphosphate <=> Xanthine + 5-Phospho-alpha-D-ribose 1-diphosphate (R02142, EC 2.4.2.22, 2.4.2.8). Catalysed by hypoxanthine phosphoribosyltransferase: hpt; xanthine phosphoribosyltransferase: xpt.
* Xanthosine <=> Xanthine. Xanthosine + Orthophosphate <=> Xanthine + alpha-D-Ribose 1-phosphate (R02297, EC 2.4.2.1). Catalysed by purine-nucleoside phosphorylase: punA; purine-nucleoside phosphorylase: deoD.
* ATP => dATP. ATP + Formate <=> dATP + CO2 + H2O (R11634, EC 1.1.98.6). Catalysed by ribonucleoside-triphosphate reductase (formate): nrdD (SGGB_2217).
* GTP => dGTP. GTP + Formate <=> dGTP + CO2 + H2O (R11633, EC 1.1.98.6). Catalysed by ribonucleoside-triphosphate reductase (formate): nrdD.
* UTP => dUTP. UTP + Formate <=> dUTP + CO2 + H2O (R11635, EC 1.1.98.6). Catalysed by ribonucleoside-triphosphate reductase (formate): nrdD.
* CTP => dCTP. CTP + Formate <=> dCTP + CO2 + H2O (R11636, EC 1.1.98.6). Catalysed by ribonucleoside-triphosphate reductase (formate): nrdD.
* XTP => Xanthosine 5'-phosphate. XTP + H2O <=> Xanthosine 5'-phosphate + Diphosphate (R02720, EC 3.6.1.66). Catalysed by XTP/dITP diphosphohydrolase: SGGB_1793.
* dIDP <=> dITP. ATP + dIDP <=> ADP + dITP (R03530, EC 2.7.4.6). Catalysed by nucleoside-diphosphate kinase: ndk.
* dITP => 2'-Deoxyinosine 5'-phosphate. dITP + H2O <=> 2'-Deoxyinosine 5'-phosphate + Diphosphate (R03531, EC 3.6.1.66). Catalysed by XTP/dITP diphosphohydrolase: SGGB_1793.
* Deoxyinosine <=> Hypoxanthine. Deoxyinosine + Orthophosphate <=> Hypoxanthine + 2-Deoxy-D-ribose 1-phosphate (R02748, EC 2.4.2.1). Catalysed by purine-nucleoside phosphorylase: punA; purine-nucleoside phosphorylase: deoD.
* IDP <=> ITP. ATP + IDP <=> ADP + ITP (R00722, EC 2.7.4.6). Catalysed by nucleoside-diphosphate kinase: ndk.
* dAMP <=> dADP. ATP + dAMP <=> ADP + dADP (R01547, EC 2.7.4.3). Catalysed by adenylate kinase: adk.
* Deoxyadenosine => Deoxyinosine. Deoxyadenosine + H2O <=> Deoxyinosine + Ammonia (R02556, EC 3.5.4.4). Catalysed by adenosine deaminase: add.
* Deoxyadenosine <=> Adenine. Deoxyadenosine + Orthophosphate <=> Adenine + 2-Deoxy-D-ribose 1-phosphate (R02557, EC 2.4.2.1). Catalysed by purine-nucleoside phosphorylase: punA; purine-nucleoside phosphorylase: deoD.

The pathway described above: Nucleotide metabolism - Streptococcus gallolyticus subsp. gallolyticus ATCC 43143
KEGG pathway sgt01232
Class: Pathway map

Modules complete in this genome
* Adenine ribonucleotide biosynthesis, IMP => ADP,ATP (M00049)
* Guanine ribonucleotide biosynthesis, IMP => GDP,GTP (M00050)
* Pyrimidine ribonucleotide biosynthesis, UMP => UDP/UTP,CDP/CTP (M00052)
* Deoxyribonucleotide biosynthesis, ADP/GDP/CDP/UDP => dATP/dGTP/dCTP/dUTP (M00053)
* Pyrimidine deoxyribonucleotide biosynthesis, UDP => dTTP (M00938)
